EMBL GEMs Lactobacillus florum DSM 22689 JCM 16035: Alternate Carbon Metabolism
Organism: Lactobacillus florum DSM 22689 JCM 16035
38 reactions and 24 genes.
The model file names no subsystems; reactions are grouped by the subsystem or pathway that their identifiers have in BiGG, VMH, KEGG or MetaCyc, so a group may be only a fragment of its pathway.

- (S)-Propane-1,2-diol [extracellular space] <=> (S)-Propane-1,2-diol [cytosol]. S-Propane-1,2-diol facilitated transport, no gene assigned.
- N-Acetylneuraminate => N-Acetyl-D-mannosamine + Pyruvate in the cytosol. N-Acetylneuraminate lyase (EC 4.1.3.3), no gene assigned.
- N-Acetyl-D-mannosamine + ATP => N-Acetyl-D-mannosamine 6-phosphate + ADP + H+ in the cytosol. N-acetyl-D-mannosamine kinase (EC 2.7.1.60), encoded by WP_054689864.1.
- N-Acetyl-D-mannosamine 6-phosphate <=> N-Acetyl-D-glucosamine 6-phosphate in the cytosol. N-acetylmannosamine 6-phosphate epimerase (EC 5.1.3.9), no gene assigned.
- Adenosine + H2O => Adenine + D-Ribose in the cytosol. Adenosine hydrolase (EC 3.2.2.8), encoded by WP_035421520.1.
- ATP + D-Ribose => ADP + H+ + Alpha-D-Ribose 5-phosphate in the cytosol. Ribokinase (EC 2.7.1.15), encoded by WP_056961869.1.
- H2O + Alpha-D-Ribose 5-phosphate => Phosphate + D-Ribose in the cytosol. Ribose 5-phosphate phosphatase, encoded by WP_054690922.1.
- D-Glyceraldehyde + H+ + Nicotinamide adenine dinucleotide - reduced <=> Glycerol + Nicotinamide adenine dinucleotide in the cytosol. Alcohol dehydrogenase (glycerol) (EC 1.1.1.72), no gene assigned.
- ATP + Glycerol => ADP + Glycerol 3-phosphate + H+ in the cytosol. Glycerol kinase (EC 2.7.1.30), encoded by WP_035422151.1 or WP_056961476.1.
- Glycerol 3-phosphate + Nicotinamide adenine dinucleotide phosphate <=> Dihydroxyacetone phosphate + H+ + Nicotinamide adenine dinucleotide phosphate - reduced in the cytosol. Glycerol-3-phosphate dehydrogenase (NADP) (EC 1.1.1.94), encoded by WP_056961331.1.
- Glycerol 3-phosphate + H2O => Glycerol + Phosphate in the cytosol. Glycerol-3-phosphatase (EC 3.1.3.21), encoded by WP_054690922.1.
- D Arabinose <=> D-Ribulose in the cytosol. L-fucose isomerase (EC 5.3.1.3), encoded by WP_056961272.1.
- L-Arginine + H2O => L-Citrulline + Ammonium in the cytosol. Arginine deiminase (EC 3.5.3.6), encoded by WP_054690147.1.
- Cytidine + H2O => Cytosine + D-Ribose in the cytosol. Cytidine hydrolase (EC 3.2.2.8), encoded by WP_009166320.1 or WP_035421520.1.
- 2-Dehydro-3-deoxy-D-gluconate + ATP => 2-Dehydro-3-deoxy-D-gluconate 6-phosphate + ADP + H+ in the cytosol. 2-dehydro-3-deoxygluconokinase (EC 2.7.1.45), encoded by WP_009166369.1.
- ATP + Deoxyribose => 2-Deoxy-D-ribose 5-phosphate + ADP + H+ in the cytosol. Deoxyribokinase (EC 2.7.1.15), encoded by WP_056961869.1.
- 2-Deoxy-D-ribose 5-phosphate => Acetaldehyde + Glyceraldehyde 3-phosphate in the cytosol. Deoxyribose-phosphate aldolase (EC 4.1.2.4), no gene assigned.
- ATP + D-Gluconate => 6-Phospho-D-gluconate + ADP + H+ in the cytosol. Gluconokinase (EC 2.7.1.12), encoded by WP_009167354.1.
- (3S)-3-Hydroxyadipyl-CoA + Nicotinamide adenine dinucleotide <=> H+ + Nicotinamide adenine dinucleotide - reduced + 3-Oxoadipyl-CoA in the cytosol. 3-hydroxyadipyl-CoA dehydrogenase (NAD+) (EC 1.1.1.35), no gene assigned.
- Hydroxypyruvate <=> 2-Hydroxy-3-oxopropanoate in the cytosol. Hydroxypyruvate isomerase (EC 5.3.1.22), no gene assigned.
- 2-Hydroxy-3-oxopropanoate + H+ + Nicotinamide adenine dinucleotide - reduced <=> (R)-Glycerate + Nicotinamide adenine dinucleotide in the cytosol. Tartronate semialdehyde reductase (EC 1.1.1.60), no gene assigned.
- H+ + Hydroxypyruvate + Nicotinamide adenine dinucleotide - reduced => (R)-Glycerate + Nicotinamide adenine dinucleotide in the cytosol. Hydroxypyruvate reductase (NADH) (EC 1.1.1.81), encoded by WP_035421257.1 or WP_054690683.1.
- Succinyl-CoA => (R)-Methylmalonyl-CoA in the cytosol. Methylmalonyl-CoA mutase (EC 5.4.99.2), encoded by WP_054691099.1.
- (R)-Methylmalonyl-CoA <=> (S)-Methylmalonyl-CoA in the cytosol. Methylmalonyl-CoA epimerase (EC 5.1.99.1), no gene assigned.
- D-Mannose 1-phosphate <=> D-Mannose 6-phosphate in the cytosol. Phosphomannomutase (EC 5.4.2.8), encoded by WP_056961394.1.
- H2O + D-Mannose 6-phosphate => D-Mannose + Phosphate in the cytosol. Mannose 6-phosphate phosphatase, encoded by WP_009166588.1 or WP_054690922.1.
- H2O + Alpha,alpha'-Trehalose 6-phosphate => D-Glucose 6-phosphate + D-Glucose in the cytosol. Trehalose-6-phosphate hydrolase (EC 3.2.1.93), encoded by WP_082619191.1.
- D-Glucose 1-phosphate <=> D-Glucose 6-phosphate in the cytosol. Phosphoglucomutase (EC 5.4.2.5), encoded by WP_054689897.1.
- UDPglucose <=> UDPgalactose in the cytosol. UDPglucose 4-epimerase (EC 5.1.3.2), encoded by WP_035421613.1.
- Alpha-D-Galactose 1-phosphate + UDPglucose <=> D-Glucose 1-phosphate + UDPgalactose in the cytosol. UDPglucose--hexose-1-phosphate uridylyltransferase (EC 2.7.7.12), no gene assigned.
- H2O + Uridine => D-Ribose + Uracil in the cytosol. Uridine hydrolase (EC 3.2.2.3), encoded by WP_009166320.1 or WP_035421520.1.
- D-Xylose <=> D-Xylulose in the cytosol. Xylose isomerase (EC 5.3.1.5), no gene assigned.
- ATP + D-Xylulose => ADP + H+ + D-Xylulose 5-phosphate in the cytosol. Xylulokinase (EC 2.7.1.17), encoded by WP_054690127.1.
- ATP + Coenzyme A + Propionate (n-C3:0) => ADP + Phosphate + Propanoyl-CoA in the cytosol. Acetate-CoA ligase (ADP-forming) (EC 6.2.1.13), no gene assigned.
- Phosphate + Propanoyl-CoA => Coenzyme A + Propanoyl phosphate in the cytosol. Phosphate acetyltransferase (EC 2.3.1.8), encoded by WP_009166923.1.
- ADP + Propanoyl phosphate <=> ATP + Propionate (n-C3:0) in the cytosol. Propionate kinase (EC 2.7.2.15), encoded by WP_009166584.1.
- D-Fructose 6-phosphate + H2O => D-Fructose + Phosphate in the cytosol. D-fructose 6-phosphate phosphatase, encoded by WP_054690922.1.
- ATP + D-Fructose => ADP + D-Fructose 6-phosphate + H+ in the cytosol. Hexokinase (D-fructose:ATP) (EC 2.7.1.4), encoded by WP_009167313.1.